Inorganic Sulfur Assimilation in Photobacterium profundum SS9
Subsystem of Photobacterium profundum SS9 SEED model (ModelSEED/ProjectNotebooks), a genome-scale metabolic model of Photobacterium profundum SS9. It holds 6 reactions and 9 genes.

reaction | equation | compartment | EC | gene rule | PMID
ATP:sulfate adenylyltransferase | ATP + Sulfate + H+ <-> PPi + APS | cytosol | 2.7.7.4 | peg.5517 and peg.5518 | -
ATP:adenylylsulfate 3'-phosphotransferase | ATP + APS <-> ADP + 3-phosphoadenylylsulfate | cytosol | 2.7.1.25 | peg.5515 | -
adenosine 3',5'-bisphosphate,sulfite:oxidized-thioredoxin oxidoreductase | 3-phosphoadenylylsulfate + trdrd -> Adenosine 3-5-bisphosphate + Sulfite + trdox | cytosol | 1.8.4.8 | peg.5526 | -
Adenosine 3',5'-bisphosphate 3'(2')-phosphohydrolase | H2O + Adenosine 3-5-bisphosphate -> Phosphate + AMP + H+ | cytosol | 3.1.3.7 | (peg.5514) or (peg.5654) | -
hydrogen-sulfide:NADP+ oxidoreductase | 3 NADPH + 4 H+ + Sulfite -> 3 H2O + 3 NADP + H2S | cytosol | 1.8.1.2 | peg.5527 and peg.5528 | -
Ferredoxin:NADP+ oxidoreductase | NADP + H+ + Reducedferredoxin <-> NADPH + Oxidizedferredoxin | cytosol | 1.18.1.2 | peg.2461 | -

Genes: peg.5526, peg.5517, peg.5518, peg.2461, peg.5514, peg.5654, peg.5515, peg.5527, peg.5528